One subsystem of AGORA2 Klebsiella pneumoniae subsp pneumoniae ST258 K26BO, a genome-scale metabolic model of Klebsiella pneumoniae subsp pneumoniae ST258 K26BO, version 2.01: 5 reactions and 3 genes.
Reactions are grouped by the subsystem they have in other AGORA2 strains.

1. salicylate,NADH:oxygen oxidoreductase, EC 1.14.13.1
   4-Hydroxymethylsalicylate + 2 H+ + NADH + O2 => 4-Hydroxymethylcatechol + CO2 + H2O + NAD+  (cytoplasm)
   Genes: BN426_RS04665

2. salicylate,NADH:oxygen oxidoreductase, EC 1.14.13.1
   2 H+ + m-Cresotic acid + NADH + O2 => 4-Methylcatechol + CO2 + H2O + NAD+  (cytoplasm)
   Genes: BN426_RS04665

3. Spore photoproduct lyase (EC 4.1.99.-)
   2-Methylnaphthalene + Fumarate => Naphthyl-2-methyl-succinic acid  (cytoplasm)
   Genes: WP_002916855.1

4. Acetyl-CoA:acetoacetyl-CoA transferase, alpha subunit (EC 2.8.3.8), EC 2.8.3.-
   Naphthyl-2-methyl-succinic acid + Succinyl-CoA <=> Naphthyl-2-methyl-succinyl-CoA + Succinate  (cytoplasm)
   Genes: BN426_RS02035 and BN426_RS02035

5. salicylate,NADH:oxygen oxidoreductase, EC 1.14.13.1
   3-Methylsalicylate + 2 H+ + NADH + O2 => 3-Methylcatechol + CO2 + H2O + NAD+  (cytoplasm)
   Genes: BN426_RS04665

Genes: BN426_RS04665, WP_002916855.1, BN426_RS02035

Subsystem: Naphthalene degradation